1056_or_mb1_mdr_rdr_dp_mb2_lib_bz_fix (JorgeAEP/JorgeEspejel_MasterThesis), a genome-scale metabolic model of an organism or community that the file does not name: subsystems with one or two reactions
The model file names no subsystems; reactions are grouped by the subsystem or pathway that their identifiers have in BiGG, VMH, KEGG or MetaCyc, so a group may be only a fragment of its pathway.

- R-3-Hydroxybutanoyl-acyl-carrier protein <=> But-2-enoyl-[acyl-carrier protein] + H2O in the cytosol. 3R-3-Hydroxybutanoyl-acyl-carrier-protein hydro-lyase, no gene assigned.
- Nicotinamide adenine dinucleotide phosphate + R-3-Hydroxybutanoyl-acyl-carrier protein <=> Acetoacetyl-ACP + H+ + Nicotinamide adenine dinucleotide phosphate - reduced in the cytosol. 3R-3-Hydroxybutanoyl-acyl-carrier protein NADP oxidoreductase, encoded by LGNGDG_03937.
Subsystem: Lipid Metabolism

- Coenzyme A + 3-Oxoadipyl-CoA => Acetyl-CoA + Succinyl-CoA in the cytosol. 3-oxoadipyl-CoA thiolase (EC 2.3.1.16, 2.3.1.174), encoded by LGNGDG_02660 or LGNGDG_03934.
Subsystem: Benzoate degradation

- 4-Aminobutanal + H2O + Nicotinamide adenine dinucleotide phosphate <=> 4-Aminobutanoate + 2 H+ + Nicotinamide adenine dinucleotide phosphate - reduced in the cytosol. 4-Aminobutyraldehyde:NAD+ oxidoreductase (EC 1.2.1.3), encoded by LGNGDG_02417 or LGNGDG_04630 or LGNGDG_05066.
Subsystem: Urea cycle and metabolism of amino groups

- 4-Hydroxy-benzyl alcohol + Nicotinamide adenine dinucleotide <=> 4-Hydroxybenzaldehyde + H+ + Nicotinamide adenine dinucleotide - reduced in the cytosol. 4 hydroxy benzyl alcohol dehydrogenase, no gene assigned.
Subsystem: Cofactor and Prosthetic Group Biosynthesis, Thiamine Metabolism

- Trans 4 Hydroxy L proline <=> Cis 4 Hydroxy D proline in the cytosol. 4 hydroxyproline epimerase, encoded by LGNGDG_00196.
Subsystem: Alternate Carbon and Nitrogen source, Hydroxy proline metabolism

- H2O + Salicin 6-phosphate <=> 2-(Hydroxymethyl)phenol + Beta D glucose 6 phosphate in the cytosol. Salicin 6-phosphate glucohydrolase, no gene assigned.
Subsystem: Energy Production and Conversion

- Acetoacetyl-CoA + H+ + Nicotinamide adenine dinucleotide phosphate - reduced <=> (R)-3-Hydroxybutyryl-CoA + Nicotinamide adenine dinucleotide phosphate in the cytosol. Acetoacetyl CoA reductase (EC 1.1.1.36), encoded by LGNGDG_01136.
Subsystem: PHB byosynthesis

- D-Arabitol [extracellular space] + H+ [extracellular space] => D-Arabitol [cytosol] + H+ [cytosol]. D-arabinitol transport in via proton symporter, no gene assigned.
- D-Arabitol + Nicotinamide adenine dinucleotide <=> H+ + Nicotinamide adenine dinucleotide - reduced + D-Xylulose in the cytosol. D-arabitol dehydrogenase (EC 1.1.1.11), encoded by LGNGDG_01030.
Subsystem: Pentose and glucuronate interconversions

- 2-(alpha-Hydroxyethyl)thiamine diphosphate + Pyruvate => (S)-2-Acetolactate + Thiamine diphosphate in the cytosol. Acetolactate synthase (step 2), encoded by LGNGDG_01517 or LGNGDG_03979 or LGNGDG_04749 or LGNGDG_04750 or LGNGDG_05068.
Subsystem: Amino acid metabolism: Valine, Leucine and Isoleucine biosynthesis

- Acyl carrier protein + H2O => Apoprotein + 2 H+ + Pantetheine 4'-phosphate in the cytosol. [acyl-carrier-protein] phosphodiesterase (EC 3.1.4.14), encoded by LGNGDG_01892 or LGNGDG_04376.
- Adenosyl cobinamide + H2O <=> Adenosyl-cobyric acid + 1-Aminopropan-2-ol in the cytosol. MNXR85327 (EC 3.5.1.90), no gene assigned.
Subsystem: Vitamins & Cofactor Biosynthesis

- R Acetoin + Coenzyme A + Nicotinamide adenine dinucleotide => Acetaldehyde + Acetyl-CoA + H+ + Nicotinamide adenine dinucleotide - reduced in the cytosol. Acetoin dehydrogenase, encoded by LGNGDG_01517 or LGNGDG_03079 or (LGNGDG_00787 and LGNGDG_01517).
Subsystem: Alternate Carbon, Butanediol Metabolism

- ATP + Deoxycytidine => ADP + DCMP + H+ in the cytosol. Deoxycytidine kinase (EC 2.7.1.145, 2.7.1.213, 2.7.1.74), no gene assigned.
- 2 H2O + O2 + Urate => Allantoin + CO2 + Hydrogen peroxide in the cytosol. Uricase (EC 1.7.3.3), encoded by LGNGDG_03447.
Subsystem: Nucleotides and nucleic acids

- Adenosine + GTP => AMP + GDP + H+ in the cytosol. Adenosine kinase, encoded by LGNGDG_01126.
- Adenosine + DGTP => AMP + DGDP + H+ in the cytosol. Adenosine kinase, encoded by LGNGDG_01126.
Subsystem: Purine synthesis

- Acetamide [extracellular space] => Acetamide [cytosol]. Acetamide transport, extracellular, no gene assigned.
- 2,3-Dihydroxybenzoate [cytosol] + H+ [cytosol] => 2,3-dihydroxybenzoate [extracellular space]. DH23t, no gene assigned.
Subsystem: Transport of unknown mechanism

- 5-amino-1-(5-phospho-D-ribosyl)imidazole + H2O => 4-Amino-5-hydroxymethyl-2-methylpyrimidine + Glycolaldehyde + 0.5 O2 + Phosphate in the cytosol. 4 amino 5 hydroxymethyl 2 methylpyrimidine synthetase, encoded by LGNGDG_00384.
Subsystem: Coenzymes and prosthetic groups

- 5-amino-1-(5-phospho-D-ribosyl)imidazole + CO2 <=> 5-amino-1-(5-phospho-D-ribosyl)imidazole-4-carboxylate + H+ in the cytosol. Phosphoribosylaminoimidazole carboxylase (EC 4.1.1.21), encoded by LGNGDG_02146.
Subsystem: IMP Biosynthesis

- H+ + Nicotinamide adenine dinucleotide - reduced + Propanal <=> Nicotinamide adenine dinucleotide + 1-Propanol in the cytosol. Alcohol dehydrogenase Propanal (EC 1.1.1.1, 1.1.1.2, 1.1.1.202, 1.1.1.21, 1.1.1.51), encoded by LGNGDG_04508.
Subsystem: 1 2 Propanediol Catabolism

- 2-Demethylmenaquinone 8 + S-Adenosyl-L-methionine + H+ => S-Adenosyl-L-homocysteine + Menaquinol 8 in the cytosol. S-adenosylmethione:2-demthylmenaquinone methyltransferase (menaquinone 8), encoded by LGNGDG_03329.
Subsystem: Ubiquinone Biosynthesis

- L-Carnosine + H2O => Beta-Alanine + L-Histidine in the cytosol. Nalpha-(beta-alanyl)-L-histidine hydrolase IR, encoded by LGNGDG_02945.
- Beta-Alanine + Pyruvate <=> L-Alanine + Malonate semialdehyde in the cytosol. B alanine pyruvate aminotransferase (EC 2.6.1.18), encoded by LGNGDG_02424.
Subsystem: beta-Alanine metabolism

- ATP + H+ + Pantetheine 4'-phosphate => Dephospho-CoA + Diphosphate in the cytosol. ATP:pantetheine-4'-phosphate adenylyltransferase (EC 2.7.7.3), encoded by LGNGDG_01096.
Subsystem: Cofactor and Prosthetic Group Biosynthesis, Pantothenate and CoA Biosynthesis

- L-Arginine + H2O => Ornithine + Urea in the cytosol. Arginase (EC 3.5.3.1), encoded by LGNGDG_01597.
Subsystem: Urea cycle/amino group metabolism

- L-Aspartate + H+ => L-Alanine + CO2 in the cytosol. Aspartate 4-decarboxylase (EC 4.1.1.12), encoded by LGNGDG_01600.
- Pyruvate + L-Serine => L-Alanine + Hydroxypyruvate in the cytosol. Serine-pyruvate aminotransferase (EC 2.6.1.51), encoded by LGNGDG_00286.
Subsystem: Alanine, aspartate and glutamate metabolism

- L-Aspartate 4-semialdehyde + H2O + Nicotinamide adenine dinucleotide phosphate => L-Aspartate + 2 H+ + Nicotinamide adenine dinucleotide phosphate - reduced in the cytosol. L aspartate semialdehyde dehydrogenase  NADP, encoded by LGNGDG_01412.
Subsystem: Alternate Carbon and Nitrogen source, Ectoine Metabolism

- Cellobiose + H2O => 2 D-Glucose in the periplasm. Beta glucosidase  periplasmic, encoded by LGNGDG_04146.
Subsystem: Cell Envelope Biosynthesis, Cellulose Metabolism

- 2 Hydrogen peroxide => 2 H2O + O2 in the cytosol. Catalase (EC 1.11.1.21, 1.11.1.6), encoded by LGNGDG_01247.
- 2 H+ + 2 Superoxide anion => Hydrogen peroxide + O2 in the cytosol. Superoxide dismutase (EC 1.15.1.1), encoded by LGNGDG_03602 or LGNGDG_04773.
Subsystem: ROS Detoxification

- Choline + Flavin adenine dinucleotide oxidized => Betaine aldehyde + Flavin adenine dinucleotide reduced in the cytosol. Choline dehydrogenase  FAD dependent (EC 1.1.99.1), encoded by LGNGDG_04508.
Subsystem: Other function

- Carbon monoxide + 2 Oxidized ferredoxin + H2O <=> CO2 + 2 Reduced ferredoxin + 2 H+ in the cytosol. MNXR26399, encoded by LGNGDG_00884 and LGNGDG_00885.
Subsystem: Carbon metabolism

- Hydrogen cyanide + Thiosulfate => H+ + Sulfite + Thiocyanate in the cytosol. Cyanide sulfurtransferase (EC 2.8.1.1), encoded by LGNGDG_00908 or LGNGDG_01285 or LGNGDG_03352 or LGNGDG_03590.
- Mercaptopyruvate + Sulfite => Pyruvate + Thiosulfate in the cytosol. 3-Mercaptopyruvate:Cyanide Sulfurtransferase, no gene assigned.
Subsystem: Sulfite metabolism

- 4-aminobenzoate-glutamate + H2O <=> 4-Aminobenzoate + D-Glutamate in the cytosol. DACL, encoded by LGNGDG_03628 or LGNGDG_04596.
- Dihydroneopterin => 2 Amino 4 hydroxy 6 hydroxymethyl 7 8 dihydropteridine + Glycolaldehyde in the cytosol. Dihydroneopterin aldolase, encoded by LGNGDG_02725.
Subsystem: Folate biosynthesis

- 2 H+ + 2 Nicotinamide adenine dinucleotide phosphate - reduced + 2 O2 + Phosphatidylethanolamine (dihexadecanoyl, n-C16:0) => 4 H2O + 2 Nicotinamide adenine dinucleotide phosphate + Phosphatidylethanolamine (dihexadec-9enoyl, n-C16:1) in the cytosol. PE160 desaturase  pe C160  pe C161d9, encoded by LGNGDG_03093.
- 2 H+ + 2 Nicotinamide adenine dinucleotide phosphate - reduced + 2 O2 + Phosphatidylglycerol (dihexadecanoyl, n-C16:0) => 4 H2O + 2 Nicotinamide adenine dinucleotide phosphate + Phosphatidylglycerol (dihexadec-9-enoyl, n-C16:1) in the cytosol. PG160 desaturase  pg C160  pg C161d9, encoded by LGNGDG_03093.
Subsystem: Fatty acid biosynthesis

- 2,3-Dihydrodipicolinate + H+ + Nicotinamide adenine dinucleotide - reduced => Nicotinamide adenine dinucleotide + 2,3,4,5-Tetrahydrodipicolinate in the cytosol. Dihydrodipicolinate reductase (NADH) reversible (EC 1.3.1.26), encoded by LGNGDG_02228.
Subsystem: Lysine biosynthesis

- Coenzyme A + 2 H2O + 1,2-Dihydroxy-1,2-dihydrophenylacetyl-CoA => (3S)-3-Hydroxyadipyl-CoA + Acetyl-CoA + H+ + Hydrogen in the cytosol. 1,2-Dihydroxy-1,2-dihydrophenylacetyl-CoA Hydratase/Isomerase/Ketothiolase complex, encoded by LGNGDG_02660 and LGNGDG_02989 and LGNGDG_03898.
- (3S)-3-Hydroxyadipyl-CoA => Hydrogen + 3-Oxoadipyl-CoA in the cytosol. 3-hydroxyadipyl-CoA dehydrogenase, encoded by LGNGDG_04885.
Subsystem: Phenylacetyl-CoA pathway

- Formate + Nicotinamide adenine dinucleotide => CO2 + Nicotinamide adenine dinucleotide - reduced in the cytosol. Formate dehydrogenase (EC 1.2.1.2), encoded by LGNGDG_01277 or LGNGDG_02641 or LGNGDG_02858 or LGNGDG_03366 or LGNGDG_03375.
Subsystem: Methane metabolism

- FMN + H+ + Nicotinamide adenine dinucleotide phosphate - reduced => Nicotinamide adenine dinucleotide phosphate + Flavin mononucleotide reduced in the cytosol. FMN reductase  NADPH dependent, no gene assigned.
- 2 H+ [cytosol] + Menaquinol 7 [cytosol] + Nitrate [cytosol] => H2O [cytosol] + 2 H+ [extracellular space] + Menaquinone 7 [cytosol] + Nitrite [cytosol]. Nitrate reductase, encoded by LGNGDG_00616.
Subsystem: Membrane bioenergetics

- H+ + Nicotinamide adenine dinucleotide phosphate + 2 Reduced ferredoxin <=> Nicotinamide adenine dinucleotide phosphate - reduced + 2 Oxidized ferredoxin in the cytosol. Ferredoxin---NADP+ reductase (EC 1.18.1.2), encoded by LGNGDG_03899 or (LGNGDG_00388 and LGNGDG_03899).
Subsystem: Photosynthesis

- L-fuculose [extracellular space] + Phosphoenolpyruvate [cytosol] => L-Fuculose 1-phosphate [cytosol] + Pyruvate [cytosol]. FUCpts, no gene assigned.
- Phosphoenolpyruvate [cytosol] + D-Sorbitol [extracellular space] => Pyruvate [cytosol] + D-Sorbitol 6-phosphate [cytosol]. D-sorbitol transport via PEP:Pyr PTS, encoded by LGNGDG_01669 or (LGNGDG_01669 and LGNGDG_01670).
Subsystem: PEP-dependent transporter

- Adenosyl cobinamide + GTP <=> Adenosyl cobinamide phosphate + GDP + H+ in the cytosol. GDOCBIK, no gene assigned.
Subsystem: Vitamin B12 and protoheme metabolism

- 5 L Glutamyl L alanine => 5-Oxoproline + L-Alanine in the cytosol. GGLUCT2, no gene assigned.
Subsystem: Membrane Metabolism

- (R)-S-Lactoylglutathione <=> Reduced glutathione + Methylglyoxal in the cytosol. Glyoxalase I; Ni-dependent (EC 4.4.1.5), encoded by LGNGDG_03608.
Subsystem: Calvin cycle/Pentose phosphate pathway

- 2 Reduced glutathione + Hydrogen peroxide => Oxidized glutathione + 2 H2O in the cytosol. Glutathione peridoxase (EC 1.11.1.9), encoded by LGNGDG_01796 or LGNGDG_02083 or LGNGDG_04161.
- 5-Oxoproline + ATP + 2 H2O => ADP + L-Glutamate + H+ + Phosphate in the cytosol. 5-Oxoproline amidohydrolase (ATP-hydrolysing) (ir) (EC 3.5.2.9), no gene assigned.
Subsystem: Glutathione metabolism

- Alpha D-glucose <=> D-Glucose in the cytosol. Aldose 1-epimerase (EC 5.1.3.3), encoded by LGNGDG_01083.
Subsystem: Carbohydrate Metabolism

- H+ + Nicotinamide adenine dinucleotide phosphate - reduced <=> Hydrogen + Nicotinamide adenine dinucleotide phosphate in the cytosol. Bidirectional [NiFe] Hydrogenase (EC 1.12.1.3, 1.12.1.5), encoded by LGNGDG_03365.
Subsystem: Hydrogen production

- Acetyl-CoA + 20 H+ + 7 Malonyl CoA + 14 Nicotinamide adenine dinucleotide phosphate - reduced => 7 CO2 + 8 Coenzyme A + 6 H2O + Hexadecanoate (n-C16:0) + 14 Nicotinamide adenine dinucleotide phosphate in the cytosol. B-ketoacyl synthetase (palmitate, n-C16:0) (EC 2.3.1.41, 2.3.1.85), encoded by LGNGDG_02605 or (LGNGDG_02605 and LGNGDG_03937) or (LGNGDG_00159 and LGNGDG_02605 and LGNGDG_03937).
Subsystem: Fatty acid elongation

- 2-Oxoglutarate + L-Lysine <=> L 2 Aminoadipate 6 semialdehyde + L-Glutamate in the cytosol. R00457, no gene assigned.
Subsystem: L-alpha-aminoadipic acid (L-AAA) biosynthesis

- D-Mannose <=> D-Glucose in the cytosol. Manose epimerase, no gene assigned.
Subsystem: Alternate Carbon

- 2-C-methyl-D-erythritol 4-phosphate + CTP + H+ => 4-(cytidine 5'-diphospho)-2-C-methyl-D-erythritol + Diphosphate in the cytosol. 2-C-methyl-D-erythritol 4-phosphate cytidylyltransferase, encoded by LGNGDG_04844.
Subsystem: Cofactor and Prosthetic Group Biosynthesis, Terpenoid backbone biosynthesis

- D-Glucose 6-phosphate => 1D-myo-Inositol 1-phosphate in the cytosol. Myo Inositol 1 phosphate synthase (EC 5.5.1.4), encoded by LGNGDG_03651.
Subsystem: Inositol phosphate metabolism

- Coenzyme A + Malonate semialdehyde + Nicotinamide adenine dinucleotide => Acetyl-CoA + CO2 + Nicotinamide adenine dinucleotide - reduced in the cytosol. Methylmalonate-semialdehyde dehydrogenase (malonic semialdehyde) (EC 1.2.1.18, 1.2.1.27), encoded by LGNGDG_00063 or LGNGDG_01716 or LGNGDG_02423.
Subsystem: Inositol Metabolism

- 4.5 H+ [cytosol] + Nicotinamide adenine dinucleotide - reduced [cytosol] + Ubiquinone-8 [cytosol] => 3.5 H+ [extracellular space] + Nicotinamide adenine dinucleotide [cytosol] + Ubiquinol-8 [cytosol]. NADH dehydrogenase (ubiquinone-8 & 3.5 protons) (EC 1.6.5.3), encoded by LGNGDG_03365.
- H+ + Nicotinamide adenine dinucleotide phosphate - reduced + Succinyl-CoA <=> Coenzyme A + Nicotinamide adenine dinucleotide phosphate + Succinic semialdehyde in the cytosol. Succinyl-coA reductase (NADPH) (EC 1.2.1.76), encoded by LGNGDG_01412.
Subsystem: Oxidoreduction of electron transfer metabolites

- Nitrite [cytosol] <=> Nitrite [extracellular space]. Nitrite transport, extracellular, encoded by LGNGDG_01385.
- Zinc [extracellular space] => Zinc [cytosol]. Cation Diffusion Facilitator (Cdf) Tcdb:2.A.4.2.3, encoded by LGNGDG_02746.
Subsystem: Channel-type facilitator

- H+ + Ammonia <=> Ammonium in the cytosol. Ammomnium proton dissociation, spontaneous (no gene).
Subsystem: Other

- ATP + H2O => ADP + H+ + Phosphate in the cytosol. Nucleoside-triphosphatase (ATP) (EC 3.6.1.15, 3.6.1.3, 3.6.1.5, 3.6.1.8, 3.6.3.1, 3.6.3.10, 3.6.3.11, 3.6.3.12, 3.6.3.14, 3.6.3.15, 3.6.3.16, 3.6.3.17, 3.6.3.18, 3.6.3.19, 3.6.3.2, 3.6.3.20, 3.6.3.21, 3.6.3.22, 3.6.3.23, 3.6.3.24, 3.6.3.25, 3.6.3.26, 3.6.3.27, 3.6.3.28, 3.6.3.29, 3.6.3.3, 3.6.3.30, 3.6.3.31, 3.6.3.32, 3.6.3.33, 3.6.3.34, 3.6.3.35, 3.6.3.36, 3.6.3.37, 3.6.3.38, 3.6.3.39, 3.6.3.4, 3.6.3.40, 3.6.3.41, 3.6.3.42, 3.6.3.43, 3.6.3.44, 3.6.3.46, 3.6.3.47, 3.6.3.48, 3.6.3.49, 3.6.3.5, 3.6.3.50, 3.6.3.51, 3.6.3.52, 3.6.3.53, 3.6.3.54, 3.6.3.6, 3.6.3.7, 3.6.3.8, 3.6.3.9, 3.6.4.1, 3.6.4.10, 3.6.4.11, 3.6.4.12, 3.6.4.13, 3.6.4.2, 3.6.4.3, 3.6.4.4, 3.6.4.5, 3.6.4.6, 3.6.4.7, 3.6.4.8, 3.6.4.9), encoded by LGNGDG_00747 or LGNGDG_03296.
- ATP + H2O => ADP + H+ + Phosphate in the cytosol. ATP maintenance requirement (EC 3.6.1.15, 3.6.1.3, 3.6.1.5), no gene assigned.
Subsystem: Biomass and maintenance functions

- ATP [cytosol] + H2O [cytosol] + Ornithine [extracellular space] => ADP [cytosol] + H+ [cytosol] + Ornithine [cytosol] + Phosphate [cytosol]. Ornithine transport via ABC system (EC 3.6.3.21), encoded by LGNGDG_00319.
Subsystem: ORN transport

- H+ + Oxalate => CO2 + Formate in the cytosol. Oxalate decarboxylase (EC 4.1.1.2), encoded by LGNGDG_00239.
Subsystem: Photorespiration/Glyoxylate Degredation

- 3 H+ + Phosphoenolpyruvate <=> 3-Phosphonopyruvate in the cytosol. PPPM, no gene assigned.
- 3-Phosphonopyruvate <=> Phosphonoacetaldehyde + CO2 + 2 H+ in the cytosol. P3PCL, no gene assigned.
Subsystem: Phosphonate and phosphate metabolism

- Phosphonoacetaldehyde + H2O => Acetaldehyde + Phosphate in the cytosol. Phosphonoacetaldehyde hydrolase (EC 3.11.1.1), encoded by LGNGDG_04552.
Subsystem: aminophosphonate metabolism

- Beta-Alanine + ATP + (R)-Pantoate => AMP + H+ + (R)-Pantothenate + Diphosphate in the cytosol. Pantoate---beta-alanine ligase (EC 6.3.2.1), encoded by LGNGDG_00105.
Subsystem: Pantothenate and CoA biosynthesis

- Dihydrosirohydrochlorin + Nicotinamide adenine dinucleotide phosphate => Nicotinamide adenine dinucleotide phosphate - reduced + Sirohydrochlorin + H+ in the cytosol. PC2DHG, no gene assigned.
Subsystem: Porphyrin and chlorophyll metabolism

- H+ + Lipoamide + Pyruvate => S-Acetyldihydrolipoamide + CO2 in the cytosol. Pyruvate dehydrogenase (lipoamide) (EC 1.2.4.1), encoded by LGNGDG_03979.
Subsystem: Gluconeogenesis

- Pyridoxamine + Pyruvate <=> L-Alanine + Pyridoxal in the cytosol. Pyridoxamine-pyruvic transaminase, no gene assigned.
- O2 + Pyridoxine => Hydrogen peroxide + Pyridoxal in the cytosol. Pyridoxine oxidase (EC 1.1.3.12, 1.4.3.5), encoded by LGNGDG_03600.
Subsystem: Vitamin B6 metabolism

- Phenylethyl alcohol + Pyrroloquinoline-quinone => Phenylacetaldehyde + Reduced pyrroloquinoline-quinone in the periplasm. PhenylethylalcoholPQQ oxidoreductase, encoded by LGNGDG_01515.
Subsystem: Aromatic Compounds Degradation, Phenylacetyl CoA Catabolom

- O2 + L-Phenylalanine + Tetrahydromonapterin => Dihydromonapterin + H2O + L-Tyrosine in the cytosol. L Phenylalanine tetrahydrobiopterinoxygen oxidoreductase  Tetrahydromonapterin, encoded by LGNGDG_03018.
Subsystem: Aromatic Compounds Degradation, Homogentisate pathway

- 2 Hydrogen peroxide + Pyridoxamine => 2 H2O + Ammonium + 0.5 O2 + Pyridoxal in the cytosol. Pyridoxal oxidase (EC 1.4.3.5), encoded by LGNGDG_03600.
Subsystem: Pyridoxine Metabolism

- L-Cysteine + 1-deoxy-D-xylulose + Oxidized ferredoxin + L-Tyrosine => 4-Hydroxy-benzyl alcohol + 4-Methyl-5-(2-hydroxyethyl)-thiazole + CO2 + Reduced ferredoxin + H2O + 2 H+ + Ammonium + Pyruvate in the cytosol. Thiazole synthesis from xylulose, encoded by LGNGDG_04341.
Subsystem: Thiamine metabolism

- H2O + UDP-N-acetyl-D-glucosamine <=> N-Acetyl-D-mannosamine + H+ + UDP in the cytosol. UDP-N-acetyl-D-glucosamine 2-epimerase (Hydrolysis) (EC 3.2.1.183, 5.1.3.14, 5.1.3.7), no gene assigned.
- UDP-N-acetyl-D-glucosamine <=> UDP-N-acetyl-D-galactosamine in the cytosol. UDP-N-acetylglucosamine 4-epimerase (EC 5.1.3.2, 5.1.3.7), encoded by LGNGDG_01249.
Subsystem: Aminosugar metabolism

- H2O + 2 H+ + Urea => CO2 + 2 Ammonium in the cytosol. Urease (EC 3.5.1.5), encoded by LGNGDG_03031 or (LGNGDG_03031 and LGNGDG_03033 and LGNGDG_03035) or (LGNGDG_00214 and LGNGDG_03028 and LGNGDG_03029 and LGNGDG_03030 and LGNGDG_03031 and LGNGDG_03033 and LGNGDG_03035).
Subsystem: UREA CYCLE